Ethylbenzene degradation in Francisella tularensis subsp. tularensis (strain WY96-3418)
Subsystem of Path2Models BMID000000140585, a genome-scale metabolic model of Francisella tularensis subsp. tularensis (strain WY96-3418). It holds 1 reaction and 3 genes.
The model assigns no subsystems; reactions are grouped by the KEGG pathway of their KEGG reaction, so a group may be only a fragment of its pathway. Arrows are two-way because the pipeline did not curate directions.

1. R05506, EC 2.3.1.-, 2.3.1.16
   CoA + 3-oxo-3-phenylpropionyl-CoA ⇌ acetyl-CoA(4-) + benzoyl-CoA  (intracellular)
   Genes: FTW_0400 or FTW_0297 or FTW_1915
   KEGG R05506